Tryptophan metabolism in Dokdonia donghaensis DSW-1
Subsystem of KBase model GCF_001653755.1, a genome-scale metabolic model of Dokdonia donghaensis DSW-1. It holds 6 reactions and 5 genes.
The model file names no subsystems; reactions are grouped by the subsystem or pathway that their identifiers have in BiGG, VMH, KEGG or MetaCyc, so a group may be only a fragment of its pathway.

1. L-Kynurenine,NADPH:oxygen oxidoreductase (3-hydroxylating), EC 1.14.13.9
   NADPH + O2 + H+ + L-Kynurenine → H2O + NADP + 3-Hydroxy-L-kynurenine  (cytosol)
   Genes: I597_RS06855

2. 3-Hydroxy-L-kynurenine hydrolase, EC 3.7.1.3
   H2O + 3-Hydroxy-L-kynurenine → L-Alanine + H+ + 3-Hydroxyanthranilate  (cytosol)
   Genes: I597_RS06865

3. 3-Hydroxyanthranilate:oxygen 3,4-oxidoreductase (decyclizing), EC 1.13.11.6
   O2 + 3-Hydroxyanthranilate → H+ + 2-Amino-3-carboxymuconate semialdehyde  (cytosol)
   Genes: I597_RS03635

4. rxn02989
   2-Amino-3-carboxymuconate semialdehyde → H2O + Quinolinate  (cytosol)
   Genes: I597_RS03635

5. Indole-3-acetamide amidohydrolase, EC 3.5.1.4
   H2O + Indole-3-acetamide → NH3 + Indoleacetate  (cytosol)
   Genes: I597_RS02100

6. L-tryptophan:oxygen 2,3-oxidoreductase (decyclizing), EC 1.13.11.11, 1.13.11.52
   O2 + L-Tryptophan → N-Formylkynurenine  (cytosol)
   Genes: I597_RS01750